One subsystem of Lactobacillus reuteri strain 114h (Tjmoutinho/Lactobacillus), a genome-scale metabolic model of Limosilactobacillus reuteri: 10 reactions and 10 genes.
The model file names no subsystems; reactions are grouped by the subsystem or pathway that their identifiers have in BiGG, VMH, KEGG or MetaCyc, so a group may be only a fragment of its pathway.

reaction | equation | compartment | EC | gene rule | PMID
Succinate-semialdehyde:NADP+ oxidoreductase | H2O + NADP + 4-Oxobutanoate => NADPH + Succinate + 2 H+ | cytosol | 1.2.1.16, 1.2.1.79 | 1598_._325_._peg_._114 | -
L-Aspartate:ammonia ligase (AMP-forming) | ATP + NH3 + L-Aspartate => PPi + AMP + 2 H+ + L-Asparagine | cytosol | 6.3.1.1, 6.3.5.4 | 1598_._325_._peg_._843 | -
Succinate-semialdehyde:NAD+ oxidoreductase | H2O + NAD + 4-Oxobutanoate => NADH + Succinate + 2 H+ | cytosol | 1.2.1.16, 1.2.1.24 | 1598_._325_._peg_._114 | -
Carbon-dioxide:ammonia ligase (ADP-forming,carbamate-phosphorylating) | H2O + 2 ATP + CO2 + NH3 <=> 2 ADP + Phosphate + 3 H+ + Carbamoylphosphate | cytosol | 6.3.4.16, 6.3.4.16- | 1598_._325_._peg_._415 | -
L-Aspartate:2-oxoglutarate aminotransferase | 2-Oxoglutarate + L-Aspartate <=> L-Glutamate + Oxaloacetate | cytosol | 2.6.1.1 | 1598_._325_._peg_._1277 | -
L-Glutamate:ammonia ligase (ADP-forming) | ATP + NH3 + L-Glutamate => ADP + Phosphate + L-Glutamine + H+ | cytosol | 6.3.1.2 | 1598_._325_._peg_._1115 | -
L-Glutamine amidohydrolase | H2O + L-Glutamine => NH3 + L-Glutamate | cytosol | 3.5.1.2, 3.5.1.38, 6.3.5.4 | 1598_._325_._peg_._1326 or 1598_._325_._peg_._1899 | -
L-glutamate 1-carboxy-lyase (4-aminobutanoate-forming) | L-Glutamate + H+ => CO2 + GABA | cytosol | 4.1.1.15 | 1598_._325_._peg_._1897 | -
L-Citrulline:L-aspartate ligase (AMP-forming) | ATP + L-Aspartate + Citrulline <=> PPi + AMP + 2 H+ + L-Argininosuccinate | cytosol | 6.3.4.5 | 1598_._325_._peg_._2220 | -
2-(Nomega-L-arginino)succinate arginine-lyase (fumarate-forming) | L-Argininosuccinate <=> L-Arginine + Fumarate | cytosol | 4.3.2.1 | 1598_._325_._peg_._2221 | -

Genes: 1598_._325_._peg_._114, 1598_._325_._peg_._2221, 1598_._325_._peg_._843, 1598_._325_._peg_._1115, 1598_._325_._peg_._415, 1598_._325_._peg_._1326, 1598_._325_._peg_._1899, 1598_._325_._peg_._1277, 1598_._325_._peg_._1897, 1598_._325_._peg_._2220

Subsystem: Alanine, aspartate and glutamate metabolism